One subsystem of NM10 (wtscott31/megasphaera-mjr8396c-gem), a genome-scale metabolic model of an organism or community that the file does not name: 24 reactions and 1 gene.

reaction | equation | compartment | EC | gene rule | PMID
2,5-dioxopentanoate:NADP+ 5-oxidoreductase | H2O + NADP + 2,5-Dioxopentanoate <=> 2 H+ + NADPH + 2-Oxoglutarate | cytosol | 1.2.1.3 | APHY01000022_1_105 | -
Acetaldehyde:NAD+ oxidoreductase | H2O + NAD + Acetaldehyde => 2 H+ + NADH + Acetate | cytosol | 1.2.1.3 | APHY01000022_1_105 | -
3-aminopropanal:NAD+ oxidoreductase | 2 H+ + NADH + beta-Alanine <=> H2O + NAD + 3-Aminopropanal | cytosol | 1.2.1.3 | APHY01000022_1_105 | -
D-Glyceraldehyde:NAD+ oxidoreductase | H2O + NAD + D-Glyceraldehyde => 2 H+ + NADH + Glycerate | cytosol | 1.2.1.3 | APHY01000022_1_105 | -
4-Aminobutyraldehyde:NAD+ oxidoreductase | H2O + NADP + 4-Aminobutanal => 2 H+ + NADPH + GABA | cytosol | 1.2.1.3 | APHY01000022_1_105 | -
4-aminobutanal:NAD+ 1-oxidoreductase | H2O + NAD + 4-Aminobutanal => 2 H+ + NADH + GABA | cytosol | 1.2.1.3 | APHY01000022_1_105 | -
Indole-3-acetaldehyde:NAD+ oxidoreductase | H2O + NAD + Indoleacetaldehyde <=> 2 H+ + NADH + Indoleacetate | cytosol | 1.2.1.3 | APHY01000022_1_105 | -
2-Propyn-1-al:NAD+ oxidoreductase | H2O + NAD + 2-Propyn-1-al <=> 2 H+ + NADH + Propynoate | cytosol | 1.2.1.3 | APHY01000022_1_105 | -
D-Glucuronolactone:NAD+ oxidoreductase | 2 H2O + NAD + Glucurone => 3 H+ + NADH + D-Glucarate | cytosol | 1.2.1.3 | APHY01000022_1_105 | -
4-Trimethylammoniobutanal:NAD+ 1-oxidoreductase | H2O + NAD + 4-Trimethylammoniobutanal <=> 2 H+ + NADH + gamma-butyrobetaine | cytosol | 1.2.1.3 | APHY01000022_1_105 | -
3,4-Dihydroxyphenylacetaldehyde:NAD+ oxidoreductase | H2O + NAD + Protocatechuatealdehyde <=> 2 H+ + NADH + Homoprotocatechuate | cytosol | 1.2.1.3 | APHY01000022_1_105 | -
(S)-Methylmalonate semialdehyde:NAD+ oxidoreductase | H2O + NAD + 3-Oxo-2-methylpropanoate <=> 2 H+ + NADH + Methylmalonate | cytosol | 1.2.1.3 | APHY01000022_1_105 | -
Imidazole acetaldehyde:NAD+ oxidoreductase | H2O + NAD + Imidazole acetaldehyde <=> 2 H+ + NADH + 4-Imidazoleacetate | cytosol | 1.2.1.3 | APHY01000022_1_105 | -
3alpha,7alpha-Dihydroxy-5beta-cholestan-26-al:NAD+ oxidoreductase | H2O + NAD + 3alpha,7alpha-Dihydroxy-5beta-cholestan-26-al <=> 2 H+ + NADH + 3alpha,7alpha-Dihydroxy-5beta-cholestanate | cytosol | 1.2.1.3 | APHY01000022_1_105 | -
3,4-Dihydroxymandelaldehyde:NAD+ oxidoreductase | H2O + NAD + 3,4-Dihydroxymandelaldehyde <=> 2 H+ + NADH + Dihydroxymandelic acid | cytosol | 1.2.1.3 | APHY01000022_1_105 | -
3-Methoxy-4-hydroxyphenylglycolaldehyde:NAD+ oxidoreductase | H2O + NAD + 3-Methoxy-4-hydroxyphenylglycolaldehyde <=> 2 H+ + NADH + Vanillylmandelic acid | cytosol | 1.2.1.3 | APHY01000022_1_105 | -
5-Hydroxyindoleacetaldehyde:NAD+ oxidoreductase | H2O + NAD + 5-Hydroxyindoleacetaldehyde <=> 2 H+ + NADH + 5-Hydroxyindoleacetate | cytosol | 1.2.1.3 | APHY01000022_1_105 | -
N4-Acetylaminobutanal:NAD+ oxidoreductase | H2O + NAD + N4-Acetylaminobutanal <=> 2 H+ + NADH + 4-Acetamidobutanoate | cytosol | 1.2.1.3 | APHY01000022_1_105 | -
Chloroacetaldehyde:NAD+ oxidoreductase | H2O + NAD + 2-Chloroethanal <=> 2 H+ + NADH + Chloroacetic acid | cytosol | 1.2.1.3 | APHY01000022_1_105 | -
Aldehyde:NAD+ oxidoreductase | H2O + NAD + Perillaldehyde <=> 2 H+ + NADH + Perillic acid | cytosol | 1.2.1.3 | APHY01000022_1_105 | -
1-octanal dehydrogenase (NAD+) | H2O + NAD + octanal <=> 2 H+ + NADH + octanoate | cytosol | 1.2.1.3 | APHY01000022_1_105 | -
fatty aldehyde dehydrogenase | H2O + NAD + 1-Octanal <=> 2 H+ + NADH + octanoate | cytosol | 1.2.1.3 | APHY01000022_1_105 | -
octanal dehydrogenase | H2O + NAD + 1-Octanal => 2 H+ + NADH + octanoate | cytosol | 1.2.1.3 | APHY01000022_1_105 | -
3-Butyn-1-al:NAD+ oxidoreductase | H2O + NAD + 3-Butyn-1-al <=> 2 H+ + NADH + 3-Butynoate | cytosol | 1.2.1.3 | APHY01000022_1_105 | -

Subsystem: octane oxidation